EMBL GEMs Helicobacter winghamensis ATCC BAA 430: Cell Envelope Biosynthesis
Organism: Helicobacter winghamensis ATCC BAA 430
48 reactions and 25 genes.
The model file names no subsystems; reactions are grouped by the subsystem or pathway that their identifiers have in BiGG, VMH, KEGG or MetaCyc, so a group may be only a fragment of its pathway.

reaction | equation | compartment | EC | gene rule | PMID
Acyl-[acyl-carrier-protein] synthetase  (n-C18:1) | Acyl carrier protein + ATP + Octadecenoate (n-C18:1) => AMP + Cis-octadec-11-enoyl-[acyl-carrier protein] (n-C18:1) + Diphosphate | cytosol | - | - | -
D-alanine-D-alanine ligase (reversible) | 2 D-Alanine + ATP <=> ADP + D-Alanyl-D-alanine + H+ + Phosphate | cytosol | 6.3.2.4 | WP_006802020.1 | -
UDP-N-acetylmuramoyl-L-alanyl-D-glutamyl-meso-2,6-diaminopimeloyl-D-alanyl-D-alanine synthetase | D-Alanyl-D-alanine + ATP + UDP-N-acetylmuramoyl-L-alanyl-D-gamma-glutamyl-meso-2,6-diaminopimelate => ADP + H+ + Phosphate + UDP-N-acetylmuramoyl-L-alanyl-D-glutamyl-meso-2,6-diaminopimeloyl-D-alanyl-D-alanine | cytosol | 6.3.2.10 | WP_006802022.1 | -
Phospho-N-acetylmuramoyl-pentapeptide-transferase (meso-2,6-diaminopimelate) | Undecaprenyl phosphate + UDP-N-acetylmuramoyl-L-alanyl-D-glutamyl-meso-2,6-diaminopimeloyl-D-alanyl-D-alanine => Undecaprenyl-diphospho-N-acetylmuramoyl-L-alanyl-D-glutamyl-meso-2,6-diaminopimeloyl-D-alanyl-D-alanine + UMP | cytosol | 2.7.8.13 | WP_006802975.1 | -
UDP-N-acetylglucosamine-N-acetylmuramyl-(pentapeptide)pyrophosphoryl-undecaprenol N-acetylglucosamine transferase | UDP-N-acetyl-D-glucosamine + Undecaprenyl-diphospho-N-acetylmuramoyl-L-alanyl-D-glutamyl-meso-2,6-diaminopimeloyl-D-alanyl-D-alanine => H+ + Undecaprenyl-diphospho-N-acetylmuramoyl-(N-acetylglucosamine)-L-ala-D-glu-meso-2,6-diaminopimeloyl-D-ala-D-ala + UDP | cytosol | 2.4.1.227 | WP_006802653.1 | -
Fatty-acid-CoA thioesterase (tetradecanoate) | H2O + Tetradecanoyl-CoA (n-C14:0CoA) => CoA + H+ + Tetradecanoate (n-C14:0) | cytosol | 3.1.2.2 | WP_006802652.1 | -
Acyl-[acyl-carrier-protein] synthetase (n-C14:0) | Acyl carrier protein + ATP + Tetradecanoate (n-C14:0) => AMP + Myristoyl-ACP (n-C14:0ACP) + Diphosphate | cytosol | 6.2.1.20 | - | -
Fatty-acid-CoA thioesterase (hexadecanoate) | H2O + Palmitoyl-CoA (n-C16:0CoA) => CoA + H+ + Hexadecanoate (n-C16:0) | cytosol | 3.1.2.22 | WP_006802652.1 | -
Acyl-[acyl-carrier-protein] synthetase  (n-C16:0) | Acyl carrier protein + ATP + Hexadecanoate (n-C16:0) => AMP + Palmitoyl-ACP (n-C16:0ACP) + Diphosphate | cytosol | 6.2.1.20 | - | -
Fatty-acid-CoA thioesterase (hexanoate) | H2O + Hexanoyl-CoA (n-C6:0CoA) => CoA + H+ + Hexanoate (n-C6:0) | cytosol | - | - | -
Fatty-acid-CoA ligase (tetradecenoate transport via vectoral Co-A coupling) | ATP [cytosol] + CoA [cytosol] + H+ [periplasm] + Tetradecenoate (n-C14:1) [periplasm] => AMP [cytosol] + H+ [cytosol] + Diphosphate [cytosol] + Tetradecenoyl-CoA (n-C14:1CoA) [cytosol] | several | - | - | -
Fatty-acid-CoA thioesterase (tetradecenoate) | H2O + Tetradecenoyl-CoA (n-C14:1CoA) => CoA + H+ + Tetradecenoate (n-C14:1) | cytosol | - | - | -
Fatty-acid-CoA ligase (hexadecenoate transport via vectoral Co-A coupling) | ATP [cytosol] + CoA [cytosol] + H+ [periplasm] + Hexadecenoate (n-C16:1) [periplasm] => AMP [cytosol] + H+ [cytosol] + Hexadecenoyl-CoA (n-C16:1CoA) [cytosol] + Diphosphate [cytosol] | several | - | - | -
Fatty-acid-CoA thioesterase (hexadecenoate) | H2O + Hexadecenoyl-CoA (n-C16:1CoA) => CoA + H+ + Hexadecenoate (n-C16:1) | cytosol | - | WP_006802652.1 | -
Acyl-[acyl-carrier-protein] synthetase  (n-C16:1) | Acyl carrier protein + ATP + Hexadecenoate (n-C16:1) => AMP + Cis-hexadec-9-enoyl-[acyl-carrier protein] (n-C16:1) + Diphosphate | cytosol | - | - | -
Fatty-acid-CoA ligase (octadecanoate transport via vectoral Co-A coupling) | ATP [cytosol] + CoA [cytosol] + H+ [periplasm] + Octadecanoate (n-C18:0) [periplasm] => AMP [cytosol] + H+ [cytosol] + Diphosphate [cytosol] + Stearoyl-CoA (n-C18:0CoA) [cytosol] | several | - | - | -
Fatty-acid-CoA thioesterase (octadecanoate) | H2O + Stearoyl-CoA (n-C18:0CoA) => CoA + H+ + Octadecanoate (n-C18:0) | cytosol | 3.1.2.2 | - | -
Acyl-[acyl-carrier-protein] synthetase  (n-C18:0) | Acyl carrier protein + ATP + Octadecanoate (n-C18:0) => AMP + Octadecanoyl-ACP (n-C18:0ACP) + Diphosphate | cytosol | 6.2.1.20 | - | -
Glucosamine-1-phosphate N-acetyltransferase | Acetyl-CoA + D-Glucosamine 1-phosphate => N-Acetyl-D-glucosamine 1-phosphate + CoA + H+ | cytosol | 2.3.1.157 | WP_006801942.1 or WP_006801970.1 or WP_006802401.1 | -
UDP-N-acetylglucosamine diphosphorylase | N-Acetyl-D-glucosamine 1-phosphate + H+ + UTP => Diphosphate + UDP-N-acetyl-D-glucosamine | cytosol | 2.7.7.23 | WP_006801942.1 or WP_006801970.1 or WP_006802401.1 | -
UDP-N-acetylglucosamine 1-carboxyvinyltransferase | Phosphoenolpyruvate + UDP-N-acetyl-D-glucosamine => Phosphate + UDP-N-acetyl-3-O-(1-carboxyvinyl)-D-glucosamine | cytosol | 2.5.1.7 | WP_006802742.1 | -
UDP-N-acetylenolpyruvoylglucosamine reductase | H+ + NADPH + UDP-N-acetyl-3-O-(1-carboxyvinyl)-D-glucosamine => NADP+ + UDP-N-acetylmuramate | cytosol | 1.3.1.98 | WP_006802129.1 | -
UDP-N-acetylmuramoyl-L-alanine synthetase | L-Alanine + ATP + UDP-N-acetylmuramate => ADP + H+ + Phosphate + UDP-N-acetylmuramoyl-L-alanine | cytosol | 6.3.2.8 | WP_006802729.1 | -
UDP-N-acetylmuramoyl-L-alanyl-D-glutamate synthetase | ATP + D-Glutamate + UDP-N-acetylmuramoyl-L-alanine => ADP + H+ + Phosphate + UDP-N-acetylmuramoyl-L-alanyl-D-glutamate | cytosol | 6.3.2.9 | WP_006802976.1 | -
UDP-N-acetylmuramoyl-L-alanyl-D-glutamyl-meso-2,6-diaminopimelate synthetase | Meso-2,6-Diaminoheptanedioate + ATP + UDP-N-acetylmuramoyl-L-alanyl-D-glutamate => ADP + H+ + Phosphate + UDP-N-acetylmuramoyl-L-alanyl-D-gamma-glutamyl-meso-2,6-diaminopimelate | cytosol | 6.3.2.13 | WP_006801828.1 | -
Alpha-D-glucose cytidylyltransferase | CTP + D-Glucose 1-phosphate + H+ <=> Diphosphate + CDP-glucose | cytosol | 2.7.7.33 | - | -
CDP glucose 4 6 dehydratase | CDP-glucose => H2O + CDP-4-dehydro-6-deoxy-D-glucose | cytosol | 4.2.1.45 | - | -
CDP 4 dehydro 6 deoxyglucose reductase | H+ + NADH + CDP-4-dehydro-6-deoxy-D-glucose => H2O + NAD+ + CDP-4-dehydro-3-6-dideoxy-D-glucose | cytosol | - | - | -
CDP abequose synthase | H+ + NADH + CDP-4-dehydro-3-6-dideoxy-D-glucose => NAD+ + CDP-abequose | cytosol | - | - | -
Abequosyl transferase | CDP-abequose + Undecaprenyl diphosphate galactose-rhamnose-mannose => CDP + H+ + Undecaprenyl diphosphate galactose-rhamnose-mannose-abequose | cytosol | - | - | -
O-antigen Acetyl-Transferase | Acetyl-CoA + Undecaprenyl diphosphate galactose-rhamnose-mannose-abequose => CoA + Undecaprenyl diphosphate galactose-rhamnose-mannose-abequose-acetyl | cytosol | - | - | -
Glucose-1-phosphate thymidylyltransferase | DTTP + D-Glucose 1-phosphate + H+ => DTDPglucose + Diphosphate | cytosol | 2.7.7.24 | WP_040498252.1 | -
DTDPglucose 4,6-dehydratase | DTDPglucose => DTDP-4-dehydro-6-deoxy-D-glucose + H2O | cytosol | 4.2.1.46 | WP_006802180.1 or WP_006802330.1 | -
DTDP-4-dehydrorhamnose 3,5-epimerase | DTDP-4-dehydro-6-deoxy-D-glucose => DTDP-4-dehydro-6-deoxy-L-mannose | cytosol | 5.1.3.13 | WP_040498759.1 or WP_040498952.1 | -
DTDP-4-dehydrorhamnose reductase | DTDP-4-dehydro-6-deoxy-L-mannose + H+ + NADPH => DTDP-L-rhamnose + NADP+ | cytosol | 1.1.1.133 | WP_006802330.1 | -
Rhamnosyl transferase | DTDP-L-rhamnose + Undecaprenyl diphosphate galactose => DTDP + H+ + Undecaprenyl diphosphate galactose-rhamnose | cytosol | - | - | -
Mannosyl transferase | GDP-D-mannose + Undecaprenyl diphosphate galactose-rhamnose => GDP + H+ + Undecaprenyl diphosphate galactose-rhamnose-mannose | cytosol | - | - | -
UTP-glucose-1-phosphate uridylyltransferase (irreversible) | D-Glucose 1-phosphate + H+ + UTP => Diphosphate + UDPglucose | cytosol | 2.7.7.9 | WP_040498560.1 | -
UDPglucose 6-dehydrogenase | H2O + 2 NAD+ + UDPglucose => 3 H+ + 2 NADH + UDP-D-glucuronate | cytosol | 1.1.1.22 | WP_006802429.1 | -
Glutamine-fructose-6-phosphate transaminase | D-Fructose 6-phosphate + L-Glutamine => D-Glucosamine 6-phosphate + L-Glutamate | cytosol | 2.6.1.16 | WP_006802058.1 | -
Phosphoglucosamine mutase | D-Glucosamine 1-phosphate <=> D-Glucosamine 6-phosphate | cytosol | 5.4.2.10 | WP_006802060.1 | -
Glutamate racemase | D-Glutamate <=> L-Glutamate | cytosol | 5.1.1.3 | WP_040498620.1 | -
Mannose-1-phosphate guanylyltransferase (GDP) | GDP + H+ + D-Mannose 1-phosphate => GDP-D-mannose + Phosphate | cytosol | 2.7.7.22 | WP_006803057.1 | -
GDP-mannose mannosyl hydrolase | GDP-D-mannose + H2O => GDP + H+ + D-Mannose | cytosol | - | - | -
Undecaprenyl-diphosphatase | H2O + Undecaprenyl diphosphate => H+ + Phosphate + Undecaprenyl phosphate | cytosol | - | WP_006801738.1 | -
Undecaprenol-phosphate galactosephosphotransferase | 2 H+ + Undecaprenyl phosphate + UDPgalactose => UMP + Undecaprenyl diphosphate galactose | cytosol | - | - | -
Undecaprenyl phosphate 4-amino-4-deoxy L-arabinose synthase | Undecaprenyl phosphate + Uridine 5''-diphospho-{beta}-4-deoxy-4-amino-L-arabinose => Undecaprenyl phosphate-4-amino-4-deoxy-L-arabinose + UDP | cytosol | - | - | -
Undecaprenyl phosphate transport (external to cytoplasm) | Undecaprenyl phosphate [extracellular space] => Undecaprenyl phosphate [cytosol] | several | - | - | -

Genes: WP_006802020.1, WP_006802652.1, WP_006801942.1, WP_006801970.1, WP_006802401.1, WP_040498252.1, WP_040498560.1, WP_006802058.1, WP_040498620.1, WP_006803057.1, WP_006802975.1, WP_006802060.1, WP_040498759.1, WP_040498952.1, WP_006802330.1, WP_006802180.1, WP_006801828.1, WP_006802742.1, WP_006802653.1, WP_006802976.1, WP_006802729.1, WP_006802129.1, WP_006801738.1, WP_006802429.1, WP_006802022.1